Carbon fixation in photosynthetic organisms - Mycoplasmoides gallisepticum NC96_1596-4-2P
KEGG pathway mgnc00710
Organism: Mycoplasmoides gallisepticum NC96_1596-4-2P (Prokaryotes > Bacteria > Mycoplasmatota > Mycoplasmoides)
The steps and any description are KEGG's general ones. This genome's genes are matched to them by orthology.
Only part of this genome's gene assignments is listed here.
Class: Metabolism > Energy metabolism

Reductive pentose phosphate cycle (Calvin cycle) (module M00165, partly present):
1) CO2 + D-Ribulose 1,5-bisphosphate => 3-Phospho-D-glycerate. Reaction R00024.
2) 3-Phospho-D-glycerate => 3-Phospho-D-glyceroyl phosphate. ATP + 3-Phospho-D-glycerate <=> ADP + 3-Phospho-D-glyceroyl phosphate (R01512, EC 2.7.2.3). Catalysed by phosphoglycerate kinase: pgk (HFMG96NCA_2359).
3) 3-Phospho-D-glyceroyl phosphate => D-Glyceraldehyde 3-phosphate. Reaction R01061 or R01063.
4) D-Glyceraldehyde 3-phosphate <=> Glycerone phosphate (R01015, EC 5.3.1.1). Catalysed by triosephosphate isomerase (TIM): tpiA (HFMG96NCA_4631).
5) D-Glyceraldehyde 3-phosphate + Glycerone phosphate => D-Fructose 1,6-bisphosphate. D-Fructose 1,6-bisphosphate <=> Glycerone phosphate + D-Glyceraldehyde 3-phosphate (R01068, EC 4.1.2.13). Catalysed by fructose-bisphosphate aldolase, class II: fba (HFMG96NCA_5225).
6) D-Fructose 1,6-bisphosphate => D-Fructose 6-phosphate. Reaction R00762.
7) D-Fructose 6-phosphate + D-Glyceraldehyde 3-phosphate <=> D-Erythrose 4-phosphate + D-Xylulose 5-phosphate (R01067, EC 2.2.1.1). Catalysed by transketolase: tktA_1 (HFMG96NCA_0201), tktA_2 (HFMG96NCA_4570).
8) D-Erythrose 4-phosphate + Glycerone phosphate => Sedoheptulose 1,7-bisphosphate. Sedoheptulose 1,7-bisphosphate <=> Glycerone phosphate + D-Erythrose 4-phosphate (R01829, EC 4.1.2.13). Catalysed by fructose-bisphosphate aldolase, class II: fba.
9) From the product of step 7: D-Erythrose 4-phosphate + D-Fructose 6-phosphate => Sedoheptulose 7-phosphate + D-Glyceraldehyde 3-phosphate. Reaction R08575.
10) From the product of step 8: Sedoheptulose 1,7-bisphosphate => Sedoheptulose 7-phosphate. Reaction R01845.
11) Sedoheptulose 7-phosphate + D-Glyceraldehyde 3-phosphate <=> D-Ribose 5-phosphate + D-Xylulose 5-phosphate (R01641, EC 2.2.1.1). Catalysed by transketolase: tktA_1, tktA_2.
12) D-Ribose 5-phosphate <=> D-Ribulose 5-phosphate (R01056, EC 5.3.1.6). Catalysed by ribose 5-phosphate isomerase B: rpiB (HFMG96NCA_1049).
13) From the product of step 11: D-Xylulose 5-phosphate => D-Ribulose 5-phosphate. D-Ribulose 5-phosphate <=> D-Xylulose 5-phosphate (R01529, EC 5.1.3.1). Catalysed by ribulose-phosphate 3-epimerase: rpe (HFMG96NCA_5070).
14) D-Ribulose 5-phosphate => D-Ribulose 1,5-bisphosphate. Reaction R01523.
